A KEGG organism pathway
Organism: Arthrobacter sp. PAMC25284 (Prokaryotes > Bacteria > Actinomycetota > Arthrobacter)
Derived from the reference map by orthology, which does not show that the pathway is active here.
Only part of this genome's gene assignments is listed here.

[Reactions]
UDP-N-acetyl-alpha-D-glucosamine => UDP-N-acetyl-3-(1-carboxyvinyl)-D-glucosamine. Phosphoenolpyruvate + UDP-N-acetyl-alpha-D-glucosamine <=> UDP-N-acetyl-3-(1-carboxyvinyl)-D-glucosamine + Orthophosphate (R00660, EC 2.5.1.7). Catalysed by UDP-N-acetylglucosamine 1-carboxyvinyltransferase: murA (KY499_00125).
UDP-N-acetylmuramate => UDP-N-acetylmuramoyl-L-alanine. ATP + UDP-N-acetylmuramate + L-Alanine <=> ADP + Orthophosphate + UDP-N-acetylmuramoyl-L-alanine (R03193, EC 6.3.2.8). Catalysed by UDP-N-acetylmuramate--alanine ligase: murC (KY499_04940).
UDP-N-acetylmuramoyl-L-alanine => UDP-N-acetylmuramoyl-L-alanyl-D-glutamate. ATP + UDP-N-acetylmuramoyl-L-alanine + D-Glutamate <=> ADP + Orthophosphate + UDP-N-acetylmuramoyl-L-alanyl-D-glutamate (R02783, EC 6.3.2.9). Catalysed by UDP-N-acetylmuramoylalanine--D-glutamate ligase: murD (KY499_04955).
UDPMurNAc(oyl-L-Ala-D-gamma-Glu-L-Lys-D-Ala-D-Ala) + di-trans,poly-cis-Undecaprenyl phosphate => MurAc(oyl-L-Ala-D-gamma-Glu-L-Lys-D-Ala-D-Ala)-diphospho-undecaprenol. UDPMurNAc(oyl-L-Ala-D-gamma-Glu-L-Lys-D-Ala-D-Ala) + di-trans,poly-cis-Undecaprenyl phosphate <=> UMP + MurAc(oyl-L-Ala-D-gamma-Glu-L-Lys-D-Ala-D-Ala)-diphospho-undecaprenol (R05629, EC 2.7.8.13). Catalysed by phospho-N-acetylmuramoyl-pentapeptide-transferase: mraY (KY499_04960).
MurAc(oyl-L-Ala-D-gamma-Glu-L-Lys-D-Ala-D-Ala)-diphospho-undecaprenol => Undecaprenyl-diphospho-N-acetylmuramoyl-(N-acetylglucosamine)-L-alanyl-gamma-D-glutamyl-L-lysyl-D-alanyl-D-alanine. MurAc(oyl-L-Ala-D-gamma-Glu-L-Lys-D-Ala-D-Ala)-diphospho-undecaprenol + UDP-N-acetyl-alpha-D-glucosamine <=> Undecaprenyl-diphospho-N-acetylmuramoyl-(N-acetylglucosamine)-L-alanyl-gamma-D-glutamyl-L-lysyl-D-alanyl-D-alanine + UDP (R05662, EC 2.4.1.227). Catalysed by UDP-N-acetylglucosamine--N-acetylmuramyl-(pentapeptide) pyrophosphoryl-undecaprenol N-acetylglucosamine transferase: KY499_04945.
UDP-N-acetylmuramoyl-L-alanyl-D-glutamyl-6-carboxy-L-lysyl-D-alanyl-D-alanine + di-trans,poly-cis-Undecaprenyl phosphate => Undecaprenyl-diphospho-N-acetylmuramoyl-L-alanyl-D-glutamyl-meso-2,6-diaminopimeloyl-D-alanyl-D-alanine. UDP-N-acetylmuramoyl-L-alanyl-D-glutamyl-6-carboxy-L-lysyl-D-alanyl-D-alanine + di-trans,poly-cis-Undecaprenyl phosphate <=> UMP + Undecaprenyl-diphospho-N-acetylmuramoyl-L-alanyl-D-glutamyl-meso-2,6-diaminopimeloyl-D-alanyl-D-alanine (R05630, EC 2.7.8.13). Catalysed by phospho-N-acetylmuramoyl-pentapeptide-transferase: mraY.
Undecaprenyl-diphospho-N-acetylmuramoyl-L-alanyl-D-glutamyl-meso-2,6-diaminopimeloyl-D-alanyl-D-alanine => Undecaprenyl-diphospho-N-acetylmuramoyl-(N-acetylglucosamine)-L-alanyl-D-glutamyl-meso-2,6-diaminopimeloyl-D-alanyl-D-alanine. Undecaprenyl-diphospho-N-acetylmuramoyl-L-alanyl-D-glutamyl-meso-2,6-diaminopimeloyl-D-alanyl-D-alanine + UDP-N-acetyl-alpha-D-glucosamine <=> Undecaprenyl-diphospho-N-acetylmuramoyl-(N-acetylglucosamine)-L-alanyl-D-glutamyl-meso-2,6-diaminopimeloyl-D-alanyl-D-alanine + UDP (R05032, EC 2.4.1.227). Catalysed by UDP-N-acetylglucosamine--N-acetylmuramyl-(pentapeptide) pyrophosphoryl-undecaprenol N-acetylglucosamine transferase: KY499_04945.
D-Alanine <=> D-Alanyl-D-alanine. ATP + 2 D-Alanine <=> ADP + Orthophosphate + D-Alanyl-D-alanine (R01150, EC 6.3.2.4). Catalysed by D-alanine-D-alanine ligase: KY499_00140.

Name of this pathway: Peptidoglycan biosynthesis - Arthrobacter sp. PAMC25284
KEGG pathway artc00550
Class: Metabolism > Glycan biosynthesis and metabolism
